Fatty acid synthesis in Bacteroides stercoris CC31F
Subsystem of AGORA2 Bacteroides stercoris CC31F, a genome-scale metabolic model of Bacteroides stercoris CC31F, version 2.01. It holds 108 reactions and 13 genes.

- 2-methylpropionyl-ACP,isobutyryl-ACP + H+ + Malonyl-[acyl-carrier protein] → 4-methyl-3-oxo-pentanoyl-ACP + acyl carrier protein + CO2 in the cytosol. 2-methylpropionyl-ACPmalonyl-[acyl-carrier-protein] C-acyltransferase (decarboxylating) (EC 2.3.1.41), encoded by HMPREF1181_RS02425 and HMPREF1181_RS07505. MetaNetX MNXR47568.
- 4-methyl-3-oxo-pentanoyl-ACP + H+ + NADPH ⇌ 4-methyl-3-hydroxy-pentanoyl-ACP + NADP+ in the cytosol. 4-methyl-3-oxo-pentanoyl-ACPNADP+ oxidoreductase (EC 1.1.1.100), encoded by HMPREF1181_RS00230 or HMPREF1181_RS14745. MetaNetX MNXR27684.
- 3-methylbutanoyl-ACP,isovaleryl-ACP + H+ + Malonyl-[acyl-carrier protein] → 5-methyl-3-oxo-hexanoyl-ACP + acyl carrier protein + CO2 in the cytosol. 3-methylbutanoyl-ACPmalonyl-[acyl-carrier-protein] C-acyltransferase (decarboxylating) (EC 2.3.1.41), encoded by HMPREF1181_RS07505 and HMPREF1181_RS02425. MetaNetX MNXR47561.
- 5-methyl-3-oxo-hexanoyl-ACP + H+ + NADPH ⇌ 5-methyl-3-hydroxy-hexanoyl-ACP + NADP+ in the cytosol. 5-methyl-3-oxo-hexanoyl-ACPNADP+ oxidoreductase (EC 1.1.1.100), encoded by HMPREF1181_RS14745 or HMPREF1181_RS00230. MetaNetX MNXR27659.
- 5-methyl-3-hydroxy-hexanoyl-ACP → 5-methyl-trans-hex-2-enoyl-ACP + H2O in the cytosol. 5-methyl-3-hydroxy-hexanoyl-ACP hydro-lyase (EC 4.2.1.59), no gene assigned. MetaNetX MNXR27660.
- 5-methyl-trans-hex-2-enoyl-ACP + H+ + NADH → 5-methyl-hexanoyl-ACP + NAD+ in the cytosol. 5-methyl-trans-hex-2-enoyl-ACPNAD+ oxidoreductase (A-specific) (EC 1.3.1.9), encoded by HMPREF1181_RS08805. MetaNetX MNXR27713.
- 5-methyl-hexanoyl-ACP + H+ + Malonyl-[acyl-carrier protein] → 7-methyl-3-oxo-octanoyl-ACP + acyl carrier protein + CO2 in the cytosol. 5-methyl-hexanoyl-ACPmalonyl-[acyl-carrier-protein] C-acyltransferase (decarboxylating) (EC 2.3.1.41), encoded by HMPREF1181_RS07505 and HMPREF1181_RS02425. MetaNetX MNXR47562.
- 7-methyl-3-oxo-octanoyl-ACP + H+ + NADPH ⇌ 7-methyl-3-hydroxy-octanoyl-ACP + NADP+ in the cytosol. 7-methyl-3-oxo-octanoyl-ACPNADP+ oxidoreductase (EC 1.1.1.100), encoded by HMPREF1181_RS14745 or HMPREF1181_RS00230. MetaNetX MNXR27663.
- 7-methyl-3-hydroxy-octanoyl-ACP → 7-methyl-trans-oct-2-enoyl-ACP + H2O in the cytosol. 7-methyl-3-hydroxy-octanoyl-ACP hydro-lyase (EC 4.2.1.59), no gene assigned. MetaNetX MNXR27664.
- 7-methyl-trans-oct-2-enoyl-ACP + H+ + NADH → 7-methyl-octanoyl-ACP + NAD+ in the cytosol. 7-methyl-trans-oct-2-enoyl-ACPNAD+ oxidoreductase (A-specific) (EC 1.3.1.9), encoded by HMPREF1181_RS08805. MetaNetX MNXR27714.
- 7-methyl-octanoyl-ACP + H+ + Malonyl-[acyl-carrier protein] → 9-methyl-3-oxo-decanoyl-ACP + acyl carrier protein + CO2 in the cytosol. 7-methyl-octanoyl-ACPmalonyl-[acyl-carrier-protein] C-acyltransferase (decarboxylating) (EC 2.3.1.41), encoded by HMPREF1181_RS02425 and HMPREF1181_RS07505. MetaNetX MNXR47563.
- 9-methyl-3-oxo-decanoyl-ACP + H+ + NADPH ⇌ 9-methyl-3-hydroxy-decanoyl-ACP + NADP+ in the cytosol. 9-methyl-3-oxo-decanoyl-ACPNADP+ oxidoreductase (EC 1.1.1.100), encoded by HMPREF1181_RS14745 or HMPREF1181_RS00230. MetaNetX MNXR27667.
- 9-methyl-3-hydroxy-decanoyl-ACP → 9-methyl-trans-dec-2-enoyl-ACP + H2O in the cytosol. 9-methyl-3-hydroxy-decanoyl-ACP hydro-lyase (EC 4.2.1.59), no gene assigned. MetaNetX MNXR27668.
- 9-methyl-trans-dec-2-enoyl-ACP + H+ + NADH → 9-methyl-decanoyl-ACP + NAD+ in the cytosol. 9-methyl-trans-dec-2-enoyl-ACPNAD+ oxidoreductase (A-specific) (EC 1.3.1.9), encoded by HMPREF1181_RS08805. MetaNetX MNXR27715.
- 9-methyl-decanoyl-ACP + H+ + Malonyl-[acyl-carrier protein] → 11-methyl-3-oxo-dodecanoyl-ACP + acyl carrier protein + CO2 in the cytosol. 9-methyl-decanoyl-ACPmalonyl-[acyl-carrier-protein] C-acyltransferase (decarboxylating) (EC 2.3.1.41), encoded by HMPREF1181_RS07505 and HMPREF1181_RS02425. MetaNetX MNXR47564.
- 11-methyl-3-oxo-dodecanoyl-ACP + H+ + NADPH ⇌ 11-methyl-3-hydroxy-dodecanoyl-ACP + NADP+ in the cytosol. 11-methyl-3-oxo-dodecanoyl-ACPNADP+ oxidoreductase (EC 1.1.1.100), encoded by HMPREF1181_RS14745 or HMPREF1181_RS00230. MetaNetX MNXR27671.
- 11-methyl-3-hydroxy-dodecanoyl-ACP → 11-methyl-trans-dodec-2-enoyl-ACP + H2O in the cytosol. 11-methyl-3-hydroxy-dodecanoyl-ACP hydro-lyase (EC 4.2.1.59), no gene assigned. MetaNetX MNXR27672.
- 11-methyl-trans-dodec-2-enoyl-ACP + H+ + NADH → 11-methyl-dodecanoyl-ACP + NAD+ in the cytosol. 11-methyl-trans-dodec-2-enoyl-ACPNAD+ oxidoreductase (A-specific) (EC 1.3.1.9), encoded by HMPREF1181_RS08805. MetaNetX MNXR27716.
- 11-methyl-dodecanoyl-ACP + H+ + Malonyl-[acyl-carrier protein] → 13-methyl-3-oxo-tetra-decanoyl-ACP + acyl carrier protein + CO2 in the cytosol. 11-methyl-dodecanoyl-ACPmalonyl-[acyl-carrier-protein] C-acyltransferase (decarboxylating) (EC 2.3.1.41), encoded by HMPREF1181_RS02425 and HMPREF1181_RS07505. MetaNetX MNXR47565.
- 13-methyl-3-oxo-tetra-decanoyl-ACP + H+ + NADPH ⇌ 13-methyl-3-hydroxy-tetra-decanoyl-ACP + NADP+ in the cytosol. 13-methyl-3-oxo-tetra-decanoyl-ACPNADP+ oxidoreductase (EC 1.1.1.100), encoded by HMPREF1181_RS00230 or HMPREF1181_RS14745. MetaNetX MNXR27675.
- 13-methyl-3-hydroxy-tetra-decanoyl-ACP → 13-methyl-trans-tetra-dec-2-enoyl-ACP + H2O in the cytosol. 13-methyl-3-hydroxy-tetra-decanoyl-ACP hydro-lyase (EC 4.2.1.59), no gene assigned. MetaNetX MNXR27676.
- 13-methyl-trans-tetra-dec-2-enoyl-ACP + H+ + NADH → 13-methyl-tetra-decanoyl-ACP + NAD+ in the cytosol. 13-methyl-trans-tetra-dec-2-enoyl-ACPNAD+ oxidoreductase (A-specific) (EC 1.3.1.9), encoded by HMPREF1181_RS08805. MetaNetX MNXR27717.
- 13-methyl-tetra-decanoyl-ACP + H+ + Malonyl-[acyl-carrier protein] → 15-methyl-3-oxo-hexa-decanoyl-ACP + acyl carrier protein + CO2 in the cytosol. 13-methyl-tetra-decanoyl-ACPmalonyl-[acyl-carrier-protein] C-acyltransferase (decarboxylating) (EC 2.3.1.41), encoded by HMPREF1181_RS07505 and HMPREF1181_RS02425. MetaNetX MNXR47566.
- 15-methyl-3-oxo-hexa-decanoyl-ACP + H+ + NADPH ⇌ 15-methyl-3-hydroxy-hexa-decanoyl-ACP + NADP+ in the cytosol. 15-methyl-3-oxo-hexa-decanoyl-ACPNADP+ oxidoreductase (EC 1.1.1.100), encoded by HMPREF1181_RS14745 or HMPREF1181_RS00230. MetaNetX MNXR27679.
- 15-methyl-3-hydroxy-hexa-decanoyl-ACP → 15-methyl-trans-hexa-dec-2-enoyl-ACP + H2O in the cytosol. 15-methyl-3-hydroxy-hexa-decanoyl-ACP hydro-lyase (EC 4.2.1.59), no gene assigned. MetaNetX MNXR27680.
- 15-methyl-trans-hexa-dec-2-enoyl-ACP + H+ + NADH → 15-methyl-hexa-decanoyl-ACP + NAD+ in the cytosol. 15-methyl-trans-hexa-dec-2-enoyl-ACPNAD+ oxidoreductase (A-specific) (EC 1.3.1.9), encoded by HMPREF1181_RS08805. MetaNetX MNXR27718.
- 2-methylbutanoyl-ACP,2-methylbutyryl-ACP + H+ + Malonyl-[acyl-carrier protein] → 4-methyl-3-oxo-hexanoyl-ACP + acyl carrier protein + CO2 in the cytosol. 4-methyl-3-oxo-hexanoyl-ACPmalonyl-[acyl-carrier-protein] C-acyltransferase (decarboxylating) (EC 2.3.1.41), encoded by HMPREF1181_RS07505 and HMPREF1181_RS02425. MetaNetX MNXR47554.
- 4-methyl-3-oxo-hexanoyl-ACP + H+ + NADPH ⇌ 4-methyl-3-hydroxy-hexanoyl-ACP + NADP+ in the cytosol. 4-methyl-3-oxo-hexanoyl-ACPNADP+ oxidoreductase (EC 1.1.1.100), encoded by HMPREF1181_RS00230 or HMPREF1181_RS14745. MetaNetX MNXR27634.
- 4-methyl-3-hydroxy-hexanoyl-ACP → 4-methyl-trans-hex-2-enoyl-ACP + H2O in the cytosol. 4-methyl-3-hydroxy-hexanoyl-ACP hydro-lyase (EC 4.2.1.59), no gene assigned. MetaNetX MNXR27635.
- 4-methyl-trans-hex-2-enoyl-ACP + H+ + NADH → 4-methyl-hexanoyl-ACP + NAD+ in the cytosol. 4-methyl-trans-hex-2-enoyl-ACPNAD+ oxidoreductase (A-specific) (EC 1.3.1.9), encoded by HMPREF1181_RS08805. MetaNetX MNXR27707.
- 4-methyl-hexanoyl-ACP + H+ + Malonyl-[acyl-carrier protein] → 6-methyl-3-oxo-octanoyl-ACP + acyl carrier protein + CO2 in the cytosol. 4-methyl-hexanoyl-ACPmalonyl-[acyl-carrier-protein] C-acyltransferase (decarboxylating) (EC 2.3.1.41), encoded by HMPREF1181_RS07505 and HMPREF1181_RS02425. MetaNetX MNXR47555.
- 6-methyl-3-oxo-octanoyl-ACP + H+ + NADPH ⇌ 6-methyl-3-hydroxy-octanoyl-ACP + NADP+ in the cytosol. 6-methyl-3-oxo-octanoyl-ACPNADP+ oxidoreductase (EC 1.1.1.100), encoded by HMPREF1181_RS00230 or HMPREF1181_RS14745. MetaNetX MNXR27638.
- 6-methyl-3-hydroxy-octanoyl-ACP → 6-methyl-trans-oct-2-enoyl-ACP + H2O in the cytosol. 6-methyl-3-hydroxy-octanoyl-ACP hydro-lyase (EC 4.2.1.59), no gene assigned. MetaNetX MNXR27639.
- 6-methyl-trans-oct-2-enoyl-ACP + H+ + NADH → 6-methyl-octanoyl-ACP + NAD+ in the cytosol. 6-methyl-trans-oct-2-enoyl-ACPNAD+ oxidoreductase (A-specific) (EC 1.3.1.9), encoded by HMPREF1181_RS08805. MetaNetX MNXR27708.
- 6-methyl-octanoyl-ACP + H+ + Malonyl-[acyl-carrier protein] → 8-methyl-3-oxo-decanoyl-ACP + acyl carrier protein + CO2 in the cytosol. 6-methyl-octanoyl-ACPmalonyl-[acyl-carrier-protein] C-acyltransferase (decarboxylating) (EC 2.3.1.41), encoded by HMPREF1181_RS02425 and HMPREF1181_RS07505. MetaNetX MNXR47556.
- 8-methyl-3-oxo-decanoyl-ACP + H+ + NADPH ⇌ 8-methyl-3-hydroxy-decanoyl-ACP + NADP+ in the cytosol. 8-methyl-3-oxo-decanoyl-ACPNADP+ oxidoreductase (EC 1.1.1.100), encoded by HMPREF1181_RS00230 or HMPREF1181_RS14745. MetaNetX MNXR27642.
- 8-methyl-3-hydroxy-decanoyl-ACP → 8-methyl-trans-dec-2-enoyl-ACP + H2O in the cytosol. 8-methyl-3-hydroxy-decanoyl-ACP hydro-lyase (EC 4.2.1.59), no gene assigned. MetaNetX MNXR27643.
- 8-methyl-trans-dec-2-enoyl-ACP + H+ + NADH → 8-methyl-decanoyl-ACP + NAD+ in the cytosol. 8-methyl-trans-dec-2-enoyl-ACPNAD+ oxidoreductase (A-specific) (EC 1.3.1.9), encoded by HMPREF1181_RS08805. MetaNetX MNXR27709.
- 8-methyl-decanoyl-ACP + H+ + Malonyl-[acyl-carrier protein] → 10-methyl-3-oxo-dodecanoyl-ACP + acyl carrier protein + CO2 in the cytosol. 8-methyl-decanoyl-ACPmalonyl-[acyl-carrier-protein] C-acyltransferase (decarboxylating) (EC 2.3.1.41), encoded by HMPREF1181_RS07505 and HMPREF1181_RS02425. MetaNetX MNXR47557.
- 10-methyl-3-oxo-dodecanoyl-ACP + H+ + NADPH ⇌ 10-methyl-3-hydroxy-dodecanoyl-ACP + NADP+ in the cytosol. 10-methyl-3-oxo-dodecanoyl-ACPNADP+ oxidoreductase (EC 1.1.1.100), encoded by HMPREF1181_RS14745 or HMPREF1181_RS00230. MetaNetX MNXR27646.
- 10-methyl-3-hydroxy-dodecanoyl-ACP → 10-methyl-trans-dodec-2-enoyl-ACP + H2O in the cytosol. 10-methyl-3-hydroxy-dodecanoyl-ACP hydro-lyase (EC 4.2.1.59), no gene assigned. MetaNetX MNXR27647.
- 10-methyl-trans-dodec-2-enoyl-ACP + H+ + NADH → 10-methyl-dodecanoyl-ACP + NAD+ in the cytosol. 10-methyl-trans-dodec-2-enoyl-ACPNAD+ oxidoreductase (A-specific) (EC 1.3.1.9), encoded by HMPREF1181_RS08805. MetaNetX MNXR27710.
- 10-methyl-dodecanoyl-ACP + H+ + Malonyl-[acyl-carrier protein] → 12-methyl-3-oxo-tetra-decanoyl-ACP + acyl carrier protein + CO2 in the cytosol. 10-methyl-dodecanoyl-ACPmalonyl-[acyl-carrier-protein] C-acyltransferase (decarboxylating) (EC 2.3.1.41), encoded by HMPREF1181_RS02425 and HMPREF1181_RS07505. MetaNetX MNXR47558.
- 12-methyl-3-oxo-tetra-decanoyl-ACP + H+ + NADPH ⇌ 12-methyl-3-hydroxy-tetra-decanoyl-ACP + NADP+ in the cytosol. 12-methyl-3-oxo-tetra-decanoyl-ACPNADP+ oxidoreductase (EC 1.1.1.100), encoded by HMPREF1181_RS14745 or HMPREF1181_RS00230. MetaNetX MNXR27650.
- 12-methyl-3-hydroxy-tetra-decanoyl-ACP → 12-methyl-trans-tetra-dec-2-enoyl-ACP + H2O in the cytosol. 12-methyl-3-hydroxy-tetra-decanoyl-ACP hydro-lyase (EC 4.2.1.59), no gene assigned. MetaNetX MNXR27651.
- 12-methyl-trans-tetra-dec-2-enoyl-ACP + H+ + NADH → 12-methyl-tetra-decanoyl-ACP + NAD+ in the cytosol. 12-methyl-trans-tetra-dec-2-enoyl-ACPNAD+ oxidoreductase (A-specific) (EC 1.3.1.9), encoded by HMPREF1181_RS08805. MetaNetX MNXR27711.
- 12-methyl-tetra-decanoyl-ACP + H+ + Malonyl-[acyl-carrier protein] → 14-methyl-3-oxo-hexa-decanoyl-ACP + acyl carrier protein + CO2 in the cytosol. 12-methyl-tetra-decanoyl-ACPmalonyl-[acyl-carrier-protein] C-acyltransferase (decarboxylating) (EC 2.3.1.41), encoded by HMPREF1181_RS02425 and HMPREF1181_RS07505. MetaNetX MNXR47559.
- 14-methyl-3-oxo-hexa-decanoyl-ACP + H+ + NADPH ⇌ 14-methyl-3-hydroxy-hexa-decanoyl-ACP + NADP+ in the cytosol. 14-methyl-3-oxo-hexa-decanoyl-ACPNADP+ oxidoreductase (EC 1.1.1.100), encoded by HMPREF1181_RS14745 or HMPREF1181_RS00230. MetaNetX MNXR27654.
- 14-methyl-3-hydroxy-hexa-decanoyl-ACP → 14-methyl-trans-hexa-dec-2-enoyl-ACP + H2O in the cytosol. 14-methyl-3-hydroxy-hexa-decanoyl-ACP hydro-lyase (EC 4.2.1.59), no gene assigned. MetaNetX MNXR27655.
- 14-methyl-trans-hexa-dec-2-enoyl-ACP + H+ + NADH → 14-methyl-hexa-decanoyl-ACP + NAD+ in the cytosol. 14-methyl-trans-hexa-dec-2-enoyl-ACPNAD+ oxidoreductase (A-specific) (EC 1.3.1.9), encoded by HMPREF1181_RS08805. MetaNetX MNXR27712.
- 10-methyl-trans-undec-2-enoyl-ACP + H+ + NADH → 10-methyl-undecanoyl-ACP + NAD+ in the cytosol. 10-methyl-trans-undec-2-enoyl-ACPNAD+ oxidoreductase (A-specific) (EC 1.3.1.9), encoded by HMPREF1181_RS08805. MetaNetX MNXR27722.
- 10-methyl-undecanoyl-ACP + H+ + Malonyl-[acyl-carrier protein] → 12-methyl-3-oxo-tridecanoyl-ACP + acyl carrier protein + CO2 in the cytosol. 10-methyl-undecanoyl-ACPmalonyl-[acyl-carrier-protein] C-acyltransferase (decarboxylating) (EC 2.3.1.41), encoded by HMPREF1181_RS02425 and HMPREF1181_RS07505. MetaNetX MNXR47572.
- 12-methyl-3-oxo-tridecanoyl-ACP + H+ + NADPH ⇌ 12-methyl-3-hydroxy-tridecanoyl-ACP + NADP+ in the cytosol. 12-methyl-3-oxo-tridecanoyl-ACPNADP+ oxidoreductase (EC 1.1.1.100), encoded by HMPREF1181_RS00230 or HMPREF1181_RS14745. MetaNetX MNXR27700.
- 12-methyl-trans-tridec-2-enoyl-ACP + H+ + NADH → 12-methyl-tridecanoyl-ACP + NAD+ in the cytosol. 12-methyl-trans-tridec-2-enoyl-ACPNAD+ oxidoreductase (A-specific) (EC 1.3.1.9), encoded by HMPREF1181_RS08805. MetaNetX MNXR27723.
- 12-methyl-tridecanoyl-ACP + H+ + Malonyl-[acyl-carrier protein] → 14-methyl-3-oxo-pentadecanoyl-ACP + acyl carrier protein + CO2 in the cytosol. 12-methyl-tridecanoyl-ACPmalonyl-[acyl-carrier-protein] C-acyltransferase (decarboxylating) (EC 2.3.1.41), encoded by HMPREF1181_RS02425 and HMPREF1181_RS07505. MetaNetX MNXR47573.
- 14-methyl-3-oxo-pentadecanoyl-ACP + H+ + NADPH ⇌ 14-methyl-3-hydroxy-pentadecanoyl-ACP + NADP+ in the cytosol. 14-methyl-3-oxo-pentadecanoyl-ACPNADP+ oxidoreductase (EC 1.1.1.100), encoded by HMPREF1181_RS14745 or HMPREF1181_RS00230. MetaNetX MNXR27704.
- 14-methyl-trans-pentadec-2-enoyl-ACP + H+ + NADH → 14-methyl-pentadecanoyl-ACP + NAD+ in the cytosol. 14-methyl-trans-pentadec-2-enoyl-ACPNAD+ oxidoreductase (A-specific) (EC 1.3.1.9), encoded by HMPREF1181_RS08805. MetaNetX MNXR27724.
- H+ + NADH + trans-Hexadec-2-enoyl-[acyl-carrier protein] → NAD+ + Palmitoyl-ACP (n-C16:0ACP) in the cytosol. enoyl-[acyl-carrier-protein] reductase (NADH) (n-C16:0) (EC 1.3.1.9), encoded by HMPREF1181_RS08805. MetaNetX MNXR74372.
- H+ + Malonyl-[acyl-carrier protein] + Palmitoyl-ACP (n-C16:0ACP) → 3-Oxooctadecanoyl-[acyl-carrier protein] + acyl carrier protein + CO2 in the cytosol. 3-oxoacyl-[acyl-carrier-protein] synthase (n-C18:0) (EC 2.3.1.41), encoded by HMPREF1181_RS07505 and HMPREF1181_RS02425. MetaNetX MNXR79893.
- 3-Oxooctadecanoyl-[acyl-carrier protein] + H+ + NADPH ⇌ (R)-3-Hydroxyoctadecanoyl-[acyl-carrier protein] + NADP+ in the cytosol. 3-oxoacyl-[acyl-carrier-protein] reductase (n-C18:0) (EC 1.1.1.100), encoded by HMPREF1181_RS00230 or HMPREF1181_RS14745. MetaNetX MNXR27735.
- H+ + NADH + trans-octadec-2-enoyl-[acyl-carrier protein] → NAD+ + Octadecanoyl-ACP (n-C18:0ACP) in the cytosol. enoyl-[acyl-carrier-protein] reductase (NADH) (n-C18:0) (EC 1.3.1.9), encoded by HMPREF1181_RS08805. MetaNetX MNXR27738.
- 4-methyl-trans-pent-2-enoyl-ACP + H+ + NADH → 4-methyl-pentanoyl-ACP + NAD+ in the cytosol. 4-methyl-trans-pent-2-enoyl-ACPNAD+ oxidoreductase (A-specific) (EC 1.3.1.9), encoded by HMPREF1181_RS08805. MetaNetX MNXR27719.
- 4-methyl-pentanoyl-ACP + H+ + Malonyl-[acyl-carrier protein] → 6-methyl-3-oxo-heptanoyl-ACP + acyl carrier protein + CO2 in the cytosol. 4-methyl-pentanoyl-ACPmalonyl-[acyl-carrier-protein] C-acyltransferase (decarboxylating) (EC 2.3.1.41), encoded by HMPREF1181_RS02425 and HMPREF1181_RS07505. MetaNetX MNXR47569.
- 6-methyl-3-oxo-heptanoyl-ACP + H+ + NADPH ⇌ 6-methyl-3-hydroxy-heptanoyl-ACP + NADP+ in the cytosol. 6-methyl-3-oxo-heptanoyl-ACPNADP+ oxidoreductase (EC 1.1.1.100), encoded by HMPREF1181_RS14745 or HMPREF1181_RS00230. MetaNetX MNXR27688.
- 6-methyl-trans-hept-2-enoyl-ACP + H+ + NADH → 6-methyl-heptanoyl-ACP + NAD+ in the cytosol. 6-methyl-trans-hept-2-enoyl-ACPNAD+ oxidoreductase (A-specific) (EC 1.3.1.9), encoded by HMPREF1181_RS08805. MetaNetX MNXR27720.
- 6-methyl-heptanoyl-ACP + H+ + Malonyl-[acyl-carrier protein] → 8-methyl-3-oxo-nonanoyl-ACP + acyl carrier protein + CO2 in the cytosol. 6-methyl-heptanoyl-ACPmalonyl-[acyl-carrier-protein] C-acyltransferase (decarboxylating) (EC 2.3.1.41), encoded by HMPREF1181_RS07505 and HMPREF1181_RS02425. MetaNetX MNXR47570.
- 8-methyl-3-oxo-nonanoyl-ACP + H+ + NADPH ⇌ 8-methyl-3-hydroxy-nonanoyl-ACP + NADP+ in the cytosol. 8-methyl-3-oxo-nonanoyl-ACPNADP+ oxidoreductase (EC 1.1.1.100), encoded by HMPREF1181_RS00230 or HMPREF1181_RS14745. MetaNetX MNXR27692.
- 8-methyl-trans-non-2-enoyl-ACP + H+ + NADH → 8-methyl-nonanoyl-ACP + NAD+ in the cytosol. 8-methyl-trans-non-2-enoyl-ACPNAD+ oxidoreductase (A-specific) (EC 1.3.1.9), encoded by HMPREF1181_RS08805. MetaNetX MNXR27721.
- 8-methyl-nonanoyl-ACP + H+ + Malonyl-[acyl-carrier protein] → 10-methyl-3-oxo-undecanoyl-ACP + acyl carrier protein + CO2 in the cytosol. 8-methyl-nonanoyl-ACPmalonyl-[acyl-carrier-protein] C-acyltransferase (decarboxylating) (EC 2.3.1.41), encoded by HMPREF1181_RS07505 and HMPREF1181_RS02425. MetaNetX MNXR47571.
- 10-methyl-3-oxo-undecanoyl-ACP + H+ + NADPH ⇌ 10-methyl-3-hydroxy-undecanoyl-ACP + NADP+ in the cytosol. 10-methyl-3-oxo-undecanoyl-ACPNADP+ oxidoreductase (EC 1.1.1.100), encoded by HMPREF1181_RS00230 or HMPREF1181_RS14745. MetaNetX MNXR27696.
- ATP + CoA + tetradecanoate (n-C14:0) → AMP + Diphosphate + Tetradecanoyl-CoA (n-C14:0CoA) in the cytosol. Fatty-Acid- Coenzyme A Ligase (Tetradecanoate) (EC 6.2.1.3), encoded by WP_005656130.1 or HMPREF1181_RS01205 or HMPREF1181_RS12540 or HMPREF1181_RS02885 or HMPREF1181_RS08715 or HMPREF1181_RS16175.
- ATP + CoA + Hexadecanoate (n-C16:0) → AMP + Palmitoyl-CoA (n-C16:0CoA) + Diphosphate in the cytosol. C160 Fatty Acid Activation (EC 6.2.1.3), encoded by HMPREF1181_RS16175 or HMPREF1181_RS01205 or WP_005656130.1 or HMPREF1181_RS08715 or HMPREF1181_RS12540 or HMPREF1181_RS02885.
- ATP + CoA + Hexadecenoate (n-C16:1) ⇌ AMP + Hexadecenoyl-CoA (n-C16:1CoA) + Diphosphate in the cytosol. Fatty-Acid- Coenzyme A Ligase (Hexadecenoate), encoded by HMPREF1181_RS12540 or HMPREF1181_RS02885 or HMPREF1181_RS08715 or WP_005656130.1 or HMPREF1181_RS01205 or HMPREF1181_RS16175. MetaNetX MNXR99156.
- ATP + CoA + octadecanoate (n-C18:0) → AMP + Diphosphate + Stearoyl-CoA (n-C18:0CoA) in the cytosol. C180 Fatty Acid Activation (EC 6.2.1.3), encoded by HMPREF1181_RS16175 or WP_005656130.1 or HMPREF1181_RS01205 or HMPREF1181_RS12540 or HMPREF1181_RS02885 or HMPREF1181_RS08715.
- ATP + CoA + octadecenoate (n-C18:1) → AMP + Octadecenoyl-CoA (n-C18:1CoA) + Diphosphate in the cytosol. C181 Fatty Acid Activation (EC 6.2.1.3), encoded by HMPREF1181_RS01205 or WP_005656130.1 or HMPREF1181_RS08715 or HMPREF1181_RS12540 or HMPREF1181_RS02885 or HMPREF1181_RS16175.
- ATP + CoA + Fatty acid (Anteiso-C15:0) ⇌ fa4coa,Anteiso-C15:0 CoA Anteisopentadecanoyl-CoA + AMP + Diphosphate in the cytosol. fatty-acid--CoA ligase (ANTEISO15) (EC 6.2.1.3), encoded by HMPREF1181_RS01205 or WP_005656130.1 or HMPREF1181_RS08715 or HMPREF1181_RS02885 or HMPREF1181_RS12540 or HMPREF1181_RS16175. MetaNetX MNXR27602.
- ATP + CoA + Fatty acid (Anteiso-C17:0) ⇌ fa12coa,Anteiso-C17:0 CoA Anteisoheptadecanoyl-CoA + AMP + Diphosphate in the cytosol. fatty-acid--CoA ligase (ANTEISO17) (EC 6.2.1.3), encoded by HMPREF1181_RS01205 or WP_005656130.1 or HMPREF1181_RS08715 or HMPREF1181_RS02885 or HMPREF1181_RS12540 or HMPREF1181_RS16175. MetaNetX MNXR27605.
- ATP + CoA + Fatty acid (Iso-C14:0) ⇌ AMP + fa1coa,Iso-C14:0 CoA Isotetradecanoyl-CoA + Diphosphate in the cytosol. fatty-acid--CoA ligase (ISO14) (EC 6.2.1.3), encoded by HMPREF1181_RS16175 or HMPREF1181_RS02885 or HMPREF1181_RS12540 or HMPREF1181_RS08715 or WP_005656130.1 or HMPREF1181_RS01205. MetaNetX MNXR27601.
- ATP + CoA + Fatty acid (Iso-C15:0) ⇌ AMP + fa3coa,Iso-C15:0 CoA Isopentadecanoyl-CoA + Diphosphate in the cytosol. fatty-acid--CoA ligase (ISO15) (EC 6.2.1.3), encoded by HMPREF1181_RS02885 or HMPREF1181_RS12540 or HMPREF1181_RS08715 or WP_005656130.1 or HMPREF1181_RS01205 or HMPREF1181_RS16175. MetaNetX MNXR27603.
- ATP + CoA + Fatty acid (iso-C16:0) ⇌ AMP + fa6coa,Iso-C16:0 CoA Isohexadecanoyl-CoA + Diphosphate in the cytosol. fatty-acid--CoA ligase (ISO16) (EC 6.2.1.3), encoded by HMPREF1181_RS12540 or HMPREF1181_RS02885 or HMPREF1181_RS08715 or WP_005656130.1 or HMPREF1181_RS01205 or HMPREF1181_RS16175. MetaNetX MNXR27604.
- ATP + CoA + Fatty acid (Iso-C17:0) ⇌ AMP + fa11coa, Iso-C17:0 CoA Isoheptadecanoyl-CoA + Diphosphate in the cytosol. fatty-acid--CoA ligase (ISO17) (EC 6.2.1.3), encoded by HMPREF1181_RS01205 or WP_005656130.1 or HMPREF1181_RS08715 or HMPREF1181_RS02885 or HMPREF1181_RS12540 or HMPREF1181_RS16175. MetaNetX MNXR27606.
- Acetyl-ACP + H+ + Malonyl-[acyl-carrier protein] → acyl carrier protein + Acetoacetyl-ACP + CO2 in the cytosol. beta-ketoacyl-ACP synthase (EC 2.3.1.41), encoded by (HMPREF1181_RS07505 and HMPREF1181_RS02425) or HMPREF1181_RS14135. MetaNetX MNXR83172.
- Acetoacetyl-ACP + H+ + NADPH ⇌ (3R)-3-Hydroxyacyl-[acyl-carrier protein] + NADP+ in the cytosol. 3-oxoacyl-[acyl-carrier-protein] reductase (n-C4:0) (EC 1.1.1.100), encoded by HMPREF1181_RS00230 or HMPREF1181_RS14745. MetaNetX MNXR74285.
- (3R)-3-Hydroxyacyl-[acyl-carrier protein] → But-2-enoyl-[acyl-carrier protein] + H2O in the cytosol. 3-hydroxyacyl-[acyl-carrier-protein] dehydratase (n-C4:0) (EC 4.2.1.59), no gene assigned. MetaNetX MNXR71008.
- But-2-enoyl-[acyl-carrier protein] + H+ + NADH → Butyryl-ACP (n-C4:0ACP) + NAD+ in the cytosol. enoyl-[acyl-carrier-protein] reductase (NADH) (n-C4:0) (EC 1.3.1.9), encoded by HMPREF1181_RS08805.
- Butyryl-ACP (n-C4:0ACP) + H+ + Malonyl-[acyl-carrier protein] → 3-Oxohexanoyl-[acyl-carrier protein] + acyl carrier protein + CO2 in the cytosol. 3-oxoacyl-[acyl-carrier-protein] synthase (n-C6:0) (EC 2.3.1.41), encoded by (HMPREF1181_RS02425 and HMPREF1181_RS07505) or HMPREF1181_RS14135. MetaNetX MNXR81385.
- 3-Oxohexanoyl-[acyl-carrier protein] + H+ + NADPH ⇌ (R)-3-Hydroxyhexanoyl-[acyl-carrier protein] + NADP+ in the cytosol. 3-oxoacyl-[acyl-carrier-protein] reductase (n-C6:0) (EC 1.1.1.100), encoded by HMPREF1181_RS14745 or HMPREF1181_RS00230. MetaNetX MNXR68190.
- (R)-3-Hydroxyhexanoyl-[acyl-carrier protein] → H2O + trans-Hex-2-enoyl-[acyl-carrier protein] in the cytosol. 3-hydroxyacyl-[acyl-carrier-protein] dehydratase (n-C6:0) (EC 4.2.1.59), no gene assigned. MetaNetX MNXR68177.
- H+ + NADH + trans-Hex-2-enoyl-[acyl-carrier protein] → Hexanoyl-ACP (n-C6:0ACP) + NAD+ in the cytosol. enoyl-[acyl-carrier-protein] reductase (NADH) (n-C6:0) (EC 1.3.1.9), encoded by HMPREF1181_RS08805. MetaNetX MNXR68780.
- H+ + Hexanoyl-ACP (n-C6:0ACP) + Malonyl-[acyl-carrier protein] → 3-Oxooctanoyl-[acyl-carrier protein] + acyl carrier protein + CO2 in the cytosol. 3-oxoacyl-[acyl-carrier-protein] synthase (n-C8:0) (EC 2.3.1.41), encoded by (HMPREF1181_RS02425 and HMPREF1181_RS07505) or HMPREF1181_RS14135. MetaNetX MNXR81386.
- 3-Oxooctanoyl-[acyl-carrier protein] + H+ + NADPH ⇌ (R)-3-Hydroxyoctanoyl-[acyl-carrier protein] + NADP+ in the cytosol. 3-oxoacyl-[acyl-carrier-protein] reductase (n-C8:0) (EC 1.1.1.100), encoded by HMPREF1181_RS14745 or HMPREF1181_RS00230. MetaNetX MNXR68191.
- (R)-3-Hydroxyoctanoyl-[acyl-carrier protein] → H2O + trans-Oct-2-enoyl-[acyl-carrier protein] in the cytosol. 3-hydroxyacyl-[acyl-carrier-protein] dehydratase (n-C8:0) (EC 4.2.1.59), no gene assigned. MetaNetX MNXR68178.
- H+ + NADH + trans-Oct-2-enoyl-[acyl-carrier protein] → NAD+ + Octanoyl-ACP (n-C8:0ACP) in the cytosol. enoyl-[acyl-carrier-protein] reductase (NADH) (n-C8:0) (EC 1.3.1.9), encoded by HMPREF1181_RS08805. MetaNetX MNXR68782.
- H+ + Malonyl-[acyl-carrier protein] + Octanoyl-ACP (n-C8:0ACP) → 3-Oxodecanoyl-[acyl-carrier protein] + acyl carrier protein + CO2 in the cytosol. 3-oxoacyl-[acyl-carrier-protein] synthase (n-C10:0) (EC 2.3.1.41), encoded by (HMPREF1181_RS07505 and HMPREF1181_RS02425) or HMPREF1181_RS14135. MetaNetX MNXR81380.
- 3-Oxodecanoyl-[acyl-carrier protein] + H+ + NADPH ⇌ (R)-3-Hydroxydecanoyl-[acyl-carrier protein] + NADP+ in the cytosol. 3-oxoacyl-[acyl-carrier-protein] reductase (n-C10:0) (EC 1.1.1.100), encoded by HMPREF1181_RS00230 or HMPREF1181_RS14745. MetaNetX MNXR68183.
- (R)-3-Hydroxydecanoyl-[acyl-carrier protein] → H2O + trans-Dec-2-enoyl-[acyl-carrier protein] in the cytosol. 3-hydroxyacyl-[acyl-carrier-protein] dehydratase (n-C10:0) (EC 4.2.1.59), no gene assigned. MetaNetX MNXR68167.
- H+ + NADH + trans-Dec-2-enoyl-[acyl-carrier protein] → Decanoyl-ACP (n-C10:0ACP) + NAD+ in the cytosol. enoyl-[acyl-carrier-protein] reductase (NADH) (n-C10:0) (EC 1.3.1.9), encoded by HMPREF1181_RS08805. MetaNetX MNXR68768.
- Decanoyl-ACP (n-C10:0ACP) + H+ + Malonyl-[acyl-carrier protein] → 3-Oxododecanoyl-[acyl-carrier protein] + acyl carrier protein + CO2 in the cytosol. 3-oxoacyl-[acyl-carrier-protein] synthase (n-C12:0) (EC 2.3.1.41), encoded by (HMPREF1181_RS07505 and HMPREF1181_RS02425) or HMPREF1181_RS14135. MetaNetX MNXR81381.
- 3-Oxododecanoyl-[acyl-carrier protein] + H+ + NADPH ⇌ (R)-3-Hydroxydodecanoyl-[acyl-carrier protein] + NADP+ in the cytosol. 3-oxoacyl-[acyl-carrier-protein] reductase (n-C12:0) (EC 1.1.1.100), encoded by HMPREF1181_RS14745 or HMPREF1181_RS00230. MetaNetX MNXR68184.
- (R)-3-Hydroxydodecanoyl-[acyl-carrier protein] → H2O + trans-Dodec-2-enoyl-[acyl-carrier protein] in the cytosol. 3-hydroxyacyl-[acyl-carrier-protein] dehydratase (n-C12:0) (EC 4.2.1.59), no gene assigned. MetaNetX MNXR68168.
- H+ + NADH + trans-Dodec-2-enoyl-[acyl-carrier protein] → Dodecanoyl-ACP (n-C12:0ACP) + NAD+ in the cytosol. enoyl-[acyl-carrier-protein] reductase (NADH) (n-C12:0) (EC 1.3.1.9), encoded by HMPREF1181_RS08805. MetaNetX MNXR68770.
- Dodecanoyl-ACP (n-C12:0ACP) + H+ + Malonyl-[acyl-carrier protein] → 3-Oxotetradecanoyl-[acyl-carrier protein] + acyl carrier protein + CO2 in the cytosol. 3-oxoacyl-[acyl-carrier-protein] synthase (n-C14:0) (EC 2.3.1.41), encoded by (HMPREF1181_RS07505 and HMPREF1181_RS02425) or HMPREF1181_RS14135. MetaNetX MNXR81382.
- 3-Oxotetradecanoyl-[acyl-carrier protein] + H+ + NADPH ⇌ (R)-3-Hydroxytetradecanoyl-[acyl-carrier protein] + NADP+ in the cytosol. 3-oxoacyl-[acyl-carrier-protein] reductase (n-C14:0) (EC 1.1.1.100), encoded by HMPREF1181_RS14745 or HMPREF1181_RS00230. MetaNetX MNXR68185.
- (R)-3-Hydroxytetradecanoyl-[acyl-carrier protein] → H2O + trans-Tetradec-2-enoyl-[acyl-carrier protein] in the cytosol. 3-hydroxyacyl-[acyl-carrier-protein] dehydratase (n-C14:0) (EC 4.2.1.59), no gene assigned. MetaNetX MNXR68170.
- H+ + NADH + trans-Tetradec-2-enoyl-[acyl-carrier protein] → Myristoyl-ACP (n-C14:0ACP) + NAD+ in the cytosol. enoyl-[acyl-carrier-protein] reductase (NADH) (n-C14:0) (EC 1.3.1.9), encoded by HMPREF1181_RS08805. MetaNetX MNXR68773.
- H+ + Malonyl-[acyl-carrier protein] + Myristoyl-ACP (n-C14:0ACP) → 3-Oxohexadecanoyl-[acyl-carrier protein] + acyl carrier protein + CO2 in the cytosol. 3-oxoacyl-[acyl-carrier-protein] synthase (n-C16:0) (EC 2.3.1.41), encoded by (HMPREF1181_RS02425 and HMPREF1181_RS07505) or HMPREF1181_RS14135. MetaNetX MNXR81383.
- 3-Oxohexadecanoyl-[acyl-carrier protein] + H+ + NADPH ⇌ R-3-hydroxypalmitoyl-[acyl-carrier protein] + NADP+ in the cytosol. 3-oxoacyl-[acyl-carrier-protein] reductase (n-C16:0) (EC 1.1.1.100), encoded by HMPREF1181_RS00230 or HMPREF1181_RS14745. MetaNetX MNXR68186.
- arachidyl coenzyme A + H2O ⇌ arachidate + CoA + H+ in the cytosol. Palmitoyl Coenzyme A Hydrolase, encoded by HMPREF1181_RS06525. MetaNetX MNXR103462.